One subsystem of filtered-Reactions.tbl (DriesClose/Validation-PaRMMoSaHN), a genome-scale metabolic model of an organism or community that the file does not name: 6 reactions and 3 genes.

1. mannitol:NAD+ 1-oxidoreductase, EC 1.1.1.255
   NAD + D-Mannitol <=> H+ + NADH + D-Mannose  (cytosol)
   Genes: KDHFCO_10325

2. ATP:D-mannose 6-phosphotransferase, EC 2.7.1.7
   ATP + D-Mannose => H+ + ADP + D-mannose-6-phosphate  (cytosol)
   Genes: KDHFCO_11945

3. D-mannose-6-phosphate aldose-ketose-isomerase, EC 5.3.1.8
   D-mannose-6-phosphate <=> D-fructose-6-phosphate  (cytosol)
   Genes: KDHFCO_09275

4. D-mannose-6-phosphate aldose-ketose-isomerase, EC 5.3.1.8
   D-mannose-6-phosphate <=> 6-O-phosphonato-beta-D-fructofuranose  (cytosol)
   Genes: KDHFCO_09275

5. mannitol:NAD+ 1-oxidoreductase, EC 1.1.1.255
   NAD + D-Mannitol <=> H+ + NADH + ALPHA-D-MANNOSE  (cytosol)
   Genes: KDHFCO_10325

6. mannitol:NAD+ 1-oxidoreductase, EC 1.1.1.255
   NAD + D-Mannitol <=> H+ + NADH + beta-D-Mannose  (cytosol)
   Genes: KDHFCO_10325

Genes: KDHFCO_09275, KDHFCO_11945, KDHFCO_10325

Subsystem: mannitol degradation II